One subsystem of EMBL GEMs Clostridium perfringens ATCC 13124, a genome-scale metabolic model of Clostridium perfringens ATCC 13124: 3 reactions and 6 genes.
The model file names no subsystems; reactions are grouped by the subsystem or pathway that their identifiers have in BiGG, VMH, KEGG or MetaCyc, so a group may be only a fragment of its pathway.

1. Dihydroxyacetone kinase, EC 2.7.1.29
   ATP + Dihydroxyacetone → ADP + Dihydroxyacetone phosphate + H+  (cytosol)
   Genes: I6G60_RS08850 or WP_011590054.1

2. D-Glyceraldehyde dehydrogenase, EC 1.2.1.3
   D-Glyceraldehyde + H2O + NAD+ → (R)-Glycerate + 2 H+ + NADH  (cytosol)
   Genes: WP_011591122.1

3. Glycerol dehydratase, EC 4.2.1.30
   Glycerol → H2O + 3-Hydroxypropanal  (cytosol)
   Genes: I6G60_RS10790 and I6G60_RS10800 and I6G60_RS10795

Genes: I6G60_RS08850, WP_011590054.1, WP_011591122.1, I6G60_RS10790, I6G60_RS10800, I6G60_RS10795

Subsystem: Glycerolipid metabolism